One subsystem of AAA027L17Balanced (celawson87/reverseEcology), a genome-scale metabolic model of an organism or community that the file does not name: 8 reactions and 4 genes.

reaction | equation | compartment | EC | gene rule | PMID
Lauroyl-CoA:acetyl-CoA C-acyltransferase | Acetyl-CoA + Lauroyl-CoA ⇌ CoA + 3-Oxotetradecanoyl-CoA | cytoplasm | 2.3.1.16 | AAA027L17_AnnotatedGenome.CDS.1772 or AAA027L17_AnnotatedGenome.CDS.1268 or AAA027L17_AnnotatedGenome.CDS.1809 or AAA027L17_AnnotatedGenome.CDS.1434 | -
Hexanoyl-CoA:acetyl-CoA C-acyltransferase | Acetyl-CoA + Hexanoyl-CoA ⇌ CoA + 3-Oxooctanoyl-CoA | cytoplasm | 2.3.1.16 | AAA027L17_AnnotatedGenome.CDS.1772 or AAA027L17_AnnotatedGenome.CDS.1268 or AAA027L17_AnnotatedGenome.CDS.1809 or AAA027L17_AnnotatedGenome.CDS.1434 | -
Propanoyl-CoA:acetyl-CoA C-acyltransferase | Acetyl-CoA + Propionyl-CoA ⇌ CoA + 2-Methylacetoacetyl-CoA | cytoplasm | 2.3.1.16 | AAA027L17_AnnotatedGenome.CDS.1772 or AAA027L17_AnnotatedGenome.CDS.1268 or AAA027L17_AnnotatedGenome.CDS.1809 or AAA027L17_AnnotatedGenome.CDS.1434 | -
myristoyl-CoA:acetylCoA C-myristoyltransferase | Acetyl-CoA + Myristoyl-CoA ⇌ CoA + 3-Oxopalmitoyl-CoA | cytoplasm | 2.3.1.16, 2.3.1.155 | AAA027L17_AnnotatedGenome.CDS.1772 or AAA027L17_AnnotatedGenome.CDS.1268 or AAA027L17_AnnotatedGenome.CDS.1809 or AAA027L17_AnnotatedGenome.CDS.1434 | -
Acetyl-CoA:acetyl-CoA C-acetyltransferase | Butyryl-CoA + Acetyl-CoA ⇌ CoA + 3-Oxohexanoyl-CoA | cytoplasm | 2.3.1.9, 2.3.1.16 | (AAA027L17_AnnotatedGenome.CDS.1772 or AAA027L17_AnnotatedGenome.CDS.1268 or AAA027L17_AnnotatedGenome.CDS.1809 or AAA027L17_AnnotatedGenome.CDS.1434) or (AAA027L17_AnnotatedGenome.CDS.1772 or AAA027L17_AnnotatedGenome.CDS.1268 or AAA027L17_AnnotatedGenome.CDS.1809 or AAA027L17_AnnotatedGenome.CDS.1434) | -
Decanoyl-CoA:acetyl-CoA C-acyltransferase | Acetyl-CoA + Decanoyl-CoA ⇌ CoA + 3-Oxododecanoyl-CoA | cytoplasm | 2.3.1.16 | AAA027L17_AnnotatedGenome.CDS.1772 or AAA027L17_AnnotatedGenome.CDS.1268 or AAA027L17_AnnotatedGenome.CDS.1809 or AAA027L17_AnnotatedGenome.CDS.1434 | -
Acetyl-CoA:acetyl-CoA C-acetyltransferase | 2 Acetyl-CoA ⇌ CoA + Acetoacetyl-CoA | cytoplasm | 2.3.1.16, 2.3.1.9 | (AAA027L17_AnnotatedGenome.CDS.1772 or AAA027L17_AnnotatedGenome.CDS.1268 or AAA027L17_AnnotatedGenome.CDS.1809 or AAA027L17_AnnotatedGenome.CDS.1434) or (AAA027L17_AnnotatedGenome.CDS.1772 or AAA027L17_AnnotatedGenome.CDS.1268 or AAA027L17_AnnotatedGenome.CDS.1809 or AAA027L17_AnnotatedGenome.CDS.1434) | -
Octanoyl-CoA:acetyl-CoA C-acyltransferase | Acetyl-CoA + Octanoyl-CoA ⇌ CoA + 3-Oxodecanoyl-CoA | cytoplasm | 2.3.1.16 | AAA027L17_AnnotatedGenome.CDS.1772 or AAA027L17_AnnotatedGenome.CDS.1268 or AAA027L17_AnnotatedGenome.CDS.1809 or AAA027L17_AnnotatedGenome.CDS.1434 | -

Subsystem: Isobutyryl-CoA to Propionyl-CoA Module|Isoleucine degradation|Branched chain amino acid degradation regulons